Xylan Metabolism in an organism or community that the file does not name
Subsystem of SRR9205614.asm1 (Gibbons-Lab/2021_microbiome_course_data), a genome-scale metabolic model of an organism or community that the file does not name. It holds 5 reactions and 4 genes.
The model file names no subsystems; reactions are grouped by the subsystem or pathway that their identifiers have in BiGG, VMH, KEGG or MetaCyc, so a group may be only a fragment of its pathway.

reaction | equation | compartment | EC | gene rule | PMID
Alpha-glucuronidase, de-branching xylan | H2O + Xylan (4 backbone units, 1 glcur side chain) <-> D-Glucuronate + Xylotetraose | cytosol | - | k141_82_109 | -
Exo-xylosidase | 3 H2O + Xylotetraose <-> 4 D-Xylose | cytosol | - | k141_112_36 or k141_14_5 | -
Exo-xylosidase | 2 H2O + Xylotriose <-> 3 D-Xylose | cytosol | - | k141_112_36 or k141_14_5 | -
Exo-xylosidase | H2O + Xylobiose <-> 2 D-Xylose | cytosol | - | k141_112_36 or k141_14_5 | -
Xylanase (endo-acting) (extracellular) | H2O + Xylan (8 backbone units, 2 glcur side chain) -> 2 Xylan (4 backbone units, 1 glcur side chain) | extracellular space | - | k141_82_107 | -